Lipopolysaccharide biosynthesis in Legionella pneumophila (strain Lens)
Subsystem of Path2Models BMID000000140486, a genome-scale metabolic model of Legionella pneumophila (strain Lens). It holds 16 reactions and 19 genes.
The model assigns no subsystems; reactions are grouped by the KEGG pathway of their KEGG reaction, so a group may be only a fragment of its pathway. Arrows are two-way because the pipeline did not curate directions.

1. D-glycero-beta-D-manno-heptose-7-phosphate aldose-ketose-isomerase, EC 5.3.1.28
   sedoheptulose 7-phosphate(2-) <-> D-glycero-beta-D-manno-heptose 7-phosphate  (intracellular)
   Genes: lpl2921
   KEGG R05645

2. D-glycero-beta-D-manno-heptose 1,7-bisphosphate 7-phosphohydrolase, EC 3.1.3.82
   D-glycero-beta-D-manno-heptose 1,7-bisphosphate + H2O <-> D-glycero-beta-D-manno-heptose 1-phosphate + phosphate  (intracellular)
   Genes: lpl1803
   KEGG R05647

3. R05146, EC 2.3.1.-
   (KDO)2-(lauroyl)-lipid IVA + holo-[acyl-carrier protein] <-> a dodecanoyl-[acp] + (KDO)2-lipid IVA  (intracellular)
   Genes: lpl0404 or lpl2870 or lpl2871
   KEGG R05146

4. CMP-3-deoxy-D-manno-oct-2-ulosonate:(KDO)-lipid IVA 3-deoxy-D-manno-oct-2-ulosonate transferase, EC 2.4.99.13
   H(+) + CMP + (KDO)2-lipid IVA <-> (KDO)-lipid IVA + CMP-3-deoxy-D-manno-octulosonate  (intracellular)
   Genes: lpl2261
   KEGG R05074, R06285

5. CTP:3-deoxy-D-manno-octulosonate cytidylyltransferase, EC 2.7.7.38
   H(+) + diphosphate(3-) + CMP-3-deoxy-D-manno-octulosonate <-> CTP(3-) + 3-deoxy-D-manno-octulosonate  (intracellular)
   Genes: lpl1883
   KEGG R03351

6. 3-Deoxy-D-manno-octulosonate-8-phosphate 8-phosphohydrolase, EC 3.1.3.45
   phosphate + 3-deoxy-D-manno-octulosonate <-> 8-phosphonato-3-deoxy-D-manno-oct-2-ulosonate(3-) + H2O  (intracellular)
   Genes: lpl0870
   KEGG R03350

7. phosphoenolpyruvate:D-arabinose-5-phosphate C-(1-carboxyvinyl)transferase (phosphate-hydrolysing, 2-carboxy-2-oxoethyl-forming), EC 2.5.1.55, 4.1.2.16
   D-arabinose 5-phosphate + H2O + phosphoenolpyruvate <-> 8-phosphonato-3-deoxy-D-manno-oct-2-ulosonate(3-) + phosphate  (intracellular)
   Genes: lpl1191
   KEGG R03254

8. CMP-3-deoxy-D-manno-oct-2-ulosonate:lipid IVA 3-deoxy-D-manno-oct-2-ulosonate transferase, EC 2.4.99.12
   H(+) + (KDO)-lipid IVA + CMP <-> lipid IVA(4-) + CMP-3-deoxy-D-manno-octulosonate  (intracellular)
   Genes: lpl2261
   KEGG R04658

9. ATP:2,3,2',3'-tetrakis(3-hydroxytetradecanoyl)-D-glucosaminyl-beta-D-1,6-glucosaminyl-alpha-phosphate 4-O'-phosphotransferase, EC 2.7.1.130
   H(+) + lipid IVA(4-) + ADP <-> lipid A disaccharide + ATP  (intracellular)
   Genes: lpl1782
   KEGG R04657

10. UDP-2,3-bis(3-hydroxytetradecanoyl)glucosamine:2,3-bis-(3-hydroxytetradecanoyl)-alpha-D-glucosaminyl-1-phosphate 2,3-bis(3-hydroxytetradecanoyl)-glucosaminyltransferase, EC 2.4.1.182
   H(+) + lipid A disaccharide + UDP <-> UDP-2,3-bis(3-hydroxytetradecanoyl)-D-glucosamine(2-) + lipid X(2-)  (intracellular)
   Genes: lpl1322 or lpl2872
   KEGG R04606

11. UDP-2,3-bis[(3R)-3-hydroxymyristoyl]-alpha-D-glucosamine 2,3-bis[(3R)-3-hydroxymyristoyl]-beta-D-glucosaminyl 1-phosphate phosphohydrolase, EC 3.6.1.54
   2 H(+) + lipid X(2-) + UMP(2-) <-> UDP-2,3-bis(3-hydroxytetradecanoyl)-D-glucosamine(2-) + H2O  (intracellular)
   Genes: lpl1474
   KEGG R04549

12. (3R)-3-hydroxymyristoyl-[acyl-carrier protein]:UDP-3-O-[(3R)-3-hydroxymyristoyl]-alpha-D-glucosamine N-acetyltransferase, EC 2.3.1.191
   UDP-2,3-bis(3-hydroxytetradecanoyl)-D-glucosamine(2-) + holo-[acyl-carrier protein] <-> (3R)-3-Hydroxytetradecanoyl-[acyl-carrier protein] + UDP-3-O-[(3R)-3-hydroxytetradecanoyl]-D-glucosamine(1-)  (intracellular)
   Genes: lpl0100 or lpl0547 or lpl2873
   KEGG R04550

13. (R)-3-Hydroxytetradecanoly-[acyl-carrier-protein]:UDP-N-acetyl-glucosamine 3-O-(3-hydroxytetradecanoyl)transferase, EC 2.3.1.129
   UDP-3-O-[(3R)-3-hydroxytetradecanoyl]-N-acetyl-alpha-D-glucosamine + holo-[acyl-carrier protein] <-> (3R)-3-Hydroxytetradecanoyl-[acyl-carrier protein] + UDP-N-acetyl-alpha-D-glucosamine(2-)  (intracellular)
   Genes: lpl0549 or lpl2874
   KEGG R04567

14. UDP-3-O-[(3R)-3-hydroxymyristoyl]-N-acetylglucosamine amidohydrolase, EC 3.5.1.108
   H2O + UDP-3-O-[(3R)-3-hydroxytetradecanoyl]-N-acetyl-alpha-D-glucosamine <-> UDP-3-O-[(3R)-3-hydroxytetradecanoyl]-D-glucosamine(1-) + acetate  (intracellular)
   Genes: lpl2531
   KEGG R04587

15. D-glycero-alpha-D-manno-heptose 1,7-bisphosphate 7-phosphohydrolase, EC 3.1.3.83
   H2O + D-glycero-alpha-D-manno-heptose 1,7-bisphosphate <-> D-glycero-alpha-D-manno-heptose 1-phosphate + phosphate  (intracellular)
   Genes: lpl1803
   KEGG R09771

16. D-glycero-alpha-D-manno-heptose 7-phosphate aldose-ketose-isomerase, EC 5.3.1.28
   sedoheptulose 7-phosphate(2-) <-> D-glycero-alpha-D-manno-heptose 7-phosphate  (intracellular)
   Genes: lpl2921
   KEGG R09769